Gut microbiome atlas model msp_1081: Lipopolysaccharide biosynthesis
Organism: Fusobacterium gonidiaformans (metagenomic species pangenome msp_1081)
16 reactions.
The model file names no subsystems; reactions are grouped by the subsystem or pathway that their identifiers have in BiGG, VMH, KEGG or MetaCyc, so a group may be only a fragment of its pathway.

- H2O + Phosphoenolpyruvate + D-Arabinose5-phosphate -> Phosphate + H+ + 3-Deoxy-D-manno-octulosonate8-phosphate in the cytosol. 2-Dehydro-3-deoxy-D-octonate-8-phosphate (EC 2.5.1.55, 4.1.2.16), no gene assigned.
- H2O + 3-Deoxy-D-manno-octulosonate8-phosphate -> Phosphate + H+ + KDO in the cytosol. 3-Deoxy-D-manno-octulosonate-8-phosphate 8-phosphohydrolase (EC 3.1.3.45), no gene assigned.
- CTP + KDO -> PPi + CMP-KDO in the cytosol. CTP:3-deoxy-D-manno-octulosonate cytidylyltransferase (EC 2.7.7.38), no gene assigned.
- CMP-KDO + Lipid IV(A) <-> CMP + KDO-lipid IV(A) in the cytosol. 3-deoxy-D-manno-octulosonic acid transferase (EC 2.-.-.-), no gene assigned.
- CMP-KDO + KDO-lipid IV(A) <-> CMP + kdo2-lipid iva in the cytosol. 3-deoxy-D-manno-octulosonic acid transferase (EC 2.-.-.-), no gene assigned.
- kdo2-lipid iva + Dodecanoyl-ACP -> Lauroyl-KDO2-lipid IV(A) + ACP in the cytosol. Endotoxin Synthesis (lauroyl transferase) (EC 2.3.1.-), no gene assigned.
- Sedoheptulose7-phosphate <-> D-Glycero-D-manno-heptose7-phosphate in the cytosol. sedoheptulose 7-phosphate isomerase (EC 5.-.-.-), no gene assigned.
- ATP + D-Glycero-D-manno-heptose7-phosphate -> ADP + D-Glycero-D-manno-heptose1-7-bisphosphate in the cytosol. D-glycero-D-manno-heptose 7-phosphate kinase (EC 2.7.-.-, 2.7.1.-), no gene assigned.
- H2O + D-Glycero-D-manno-heptose1-7-bisphosphate -> Phosphate + H+ + D-Glycero-D-manno-heptose1-phosphate in the cytosol. D-glycero-D-manno-heptose 1,7-bisphosphate phosphatase (EC 3.1.-.-), no gene assigned.
- ATP + D-Glycero-D-manno-heptose1-phosphate <-> PPi + ADP-D-glycero-D-manno-heptose in the cytosol. D-glycero-D-manno-hepose 1-phosphate adenyltransferase (EC 2.7.-.-, 2.7.7.-), no gene assigned.
- ADP-D-glycero-D-manno-heptose <-> ADP-L-glycero-D-manno-heptose in the cytosol. ADP-D-glycero-D-manno-heptose 6-epimerase (EC 5.1.3.20), no gene assigned.
- UDP-N-acetylglucosamine + HMA -> UDP-3-O-(beta-hydroxymyristoyl)-N-acetylglucosamine + ACP in the cytosol. (R)-3-Hydroxytetradecanoly-[acyl-carrier-protein]:UDP-N-acetyl- (EC 2.3.1.129), no gene assigned.
- H2O + UDP-3-O-(beta-hydroxymyristoyl)-N-acetylglucosamine -> Acetate + UDP-3-O-(beta-hydroxymyristoyl)-D-glucosamine in the cytosol. UDP-3-O-acetylglucosamine deacetylase (EC 3.5.1.-), no gene assigned.
- UDP-3-O-(beta-hydroxymyristoyl)-D-glucosamine + HMA -> H+ + UDP-2,3-bis(3-hydroxytetradecanoyl)glucosamine + ACP in the cytosol. UDP-3-O-(3-hydroxymyristoyl)glucosamine acyltransferase (EC 2.3.1.-), no gene assigned.
- UDP-2,3-bis(3-hydroxytetradecanoyl)glucosamine + Lipid X <-> UDP + Lipid A disaccharide in the cytosol. UDP-2,3-bis(3-hydroxytetradecanoyl)-beta-D-glucosamine:2,3-bis-(3- (EC 2.4.1.182), no gene assigned.
- ATP + Lipid A disaccharide -> ADP + Lipid IV(A) in the cytosol. ATP:2,3,2',3'-tetrakis(3-hydroxytetradecanoyl)-D-glucosaminyl-beta- (EC 2.7.1.130), no gene assigned.